formaldehyde assimilation III (dihydroxyacetone cycle) in Granulicatella elegans ATCC 700633
Subsystem of Generated by homology with MetaCyc database (JunGeng/Microbiota-D3), a genome-scale metabolic model of Granulicatella elegans ATCC 700633. It holds 6 reactions and 6 genes.

reaction | equation | compartment | EC | gene rule | PMID
PHOSGLYPHOS-RXN: phosphoglycerate kinase;3-phosphoglycerate kinase | ATP + 3-phospho-D-glycerate <-> ADP + 3-phospho-D-glyceroyl-phosphate | system | 2.7.2.3 | WP_006703956.1 | -
GAPOXNPHOSPHN-RXN: glyceraldehyde-3-phosphate dehydrogenase;NAD-dependent glyceraldehyde-3-phosphate dehydrogenase;NAD+-dependent glyceraldehyde-3-phosphate dehydrogenase;glyceraldehyde 3-phosphate dehydrogenase | D-glyceraldehyde 3-phosphate + NAD+ + phosphate <-> 3-phospho-D-glyceroyl-phosphate + NADH + H+ | system | 1.2.1.12 | WP_006703955.1 | -
2TRANSKETO-RXN: transketolase;D-fructose 6-phosphate:D-glyceraldehyde-3-phosphate glycolaldehydetransferase | D-erythrose 4-phosphate + D-xylulose 5-phosphate <-> beta-D-fructofuranose 6-phosphate + D-glyceraldehyde 3-phosphate | system | 2.2.1.1 | WP_006702859.1 | -
1TRANSKETO-RXN: transketolase;sedoheptulose-7-phosphate:D-glyceraldehyde-3-phosphate glycoaldehyde transferase | Sedoheptulose7-phosphate + D-glyceraldehyde 3-phosphate <-> ribose-5-phosphate + D-xylulose 5-phosphate | system | 2.2.1.1 | WP_006702859.1 | -
RIB5PISOM-RXN: ribose-5-phosphate isomerase;ribose-5-phosphate isomerase A;ribose 5-phosphate isomerase | ribose-5-phosphate <-> D-ribulose 5-phosphate | system | 5.3.1.6 | WP_006703229.1 | -
TRIOSEPISOMERIZATION-RXN: triose phosphate isomerase;D-glyceraldehyde-3-phosphate aldose-ketose-isomerase;triosephosphate isomerase;triose-phosphate isomerase | D-glyceraldehyde 3-phosphate <-> glycerone phosphate | system | 5.3.1.1 | WP_006703148.1 or WP_040507405.1 | -